OptFlux repository model iMB745: Pentose and glucuronate interconversions
Organism: Methanosarcina acetivorans C2A
1 reaction and 1 gene.
The model file names no subsystems; reactions are grouped by the subsystem or pathway that their identifiers have in BiGG, VMH, KEGG or MetaCyc, so a group may be only a fragment of its pathway.

1. UDPGDr
   h2o + 2 nad + udpg <-> 3 h + 2 nadh + udpglcur  (cytoplasm)
   Genes: MA_RS23275 [MA4457]